A KEGG organism pathway
Organism: Pseudopodoces humilis (Tibetan ground-tit) (Eukaryotes > Animals > Birds > Passeriformes) (part 2 of 3)
Genes are placed on KEGG's reference pathway by orthology. The organism may not use every step.

Further reactions:
  Pyruvate <=> Phosphoenolpyruvate. ATP + Pyruvate <=> ADP + Phosphoenolpyruvate (R00200, EC 2.7.1.40). Catalysed by pyruvate kinase: PKM (102107713).
  Pyruvate <=> Acetyl-CoA. Pyruvate + CoA + NAD+ <=> Acetyl-CoA + CO2 + NADH + H+ (R00209, EC 1.2.1.104). Catalysed by pyruvate dehydrogenase E1 component subunit alpha: PDHA1 (102111681); pyruvate dehydrogenase E1 component subunit beta: PDHB (102102430); dihydrolipoyl dehydrogenase: DLD; pyruvate dehydrogenase E2 component (dihydrolipoyllysine-residue acetyltransferase): DLAT (102099292).
  Oxaloacetate <=> Phosphoenolpyruvate. GTP + Oxaloacetate <=> GDP + Phosphoenolpyruvate + CO2 (R00431, EC 4.1.1.32). Catalysed by phosphoenolpyruvate carboxykinase (GTP): PCK1 (102105806).
  Oxaloacetate <=> Phosphoenolpyruvate. ITP + Oxaloacetate <=> IDP + Phosphoenolpyruvate + CO2 (R00726, EC 4.1.1.32). Catalysed by phosphoenolpyruvate carboxykinase (GTP): PCK1.
  Sinapyl alcohol <=> Syringyl lignin (R03919, EC 1.11.1.7). Catalysed by peroxiredoxin 6: PRDX6 (102110723).
  3,4-Dihydroxy-L-phenylalanine <=> Dopamine. 3,4-Dihydroxy-L-phenylalanine <=> Dopamine + CO2 (R02080, EC 4.1.1.28). Catalysed by aromatic-L-amino-acid/L-tryptophan decarboxylase: DDC.
  Dopamine <=> 3,4-Dihydroxyphenylacetaldehyde. Dopamine + H2O + Oxygen <=> 3,4-Dihydroxyphenylacetaldehyde + Ammonia + Hydrogen peroxide (R04300, EC 1.4.3.21, 1.4.3.4). Catalysed by monoamine oxidase: MAOB (102103925), 102105564; primary-amine oxidase: LOC102102104 (102102104), LOC102102284 (102102284).
  L-Tyrosine <=> 3-(4-Hydroxyphenyl)pyruvate. L-Tyrosine + H2O + Oxygen <=> 3-(4-Hydroxyphenyl)pyruvate + Ammonia + Hydrogen peroxide (R00729, EC 1.4.3.2). Catalysed by L-amino-acid oxidase: IL4I1 (102109935).
  L-Tyrosine <=> 3,4-Dihydroxy-L-phenylalanine. L-Tyrosine + Oxygen <=> 3,4-Dihydroxy-L-phenylalanine + H2O (R00731, EC 1.14.18.1). Catalysed by tyrosinase: TYR (102104800).
  L-Tyrosine <=> 3-(4-Hydroxyphenyl)pyruvate. L-Tyrosine + 2-Oxoglutarate <=> 3-(4-Hydroxyphenyl)pyruvate + L-Glutamate (R00734, EC 2.6.1.1, 2.6.1.5). Catalysed by tyrosine aminotransferase: TAT; aspartate aminotransferase, cytoplasmic: GOT1; aspartate aminotransferase, mitochondrial: GOT2.
  L-Tyrosine <=> Tyramine. L-Tyrosine <=> Tyramine + CO2 (R00736, EC 4.1.1.28). Catalysed by aromatic-L-amino-acid/L-tryptophan decarboxylase: DDC.
  Tyramine <=> Dopamine. Tyramine + Oxygen + NADH + H+ <=> Dopamine + NAD+ + H2O (R02383, EC 1.14.18.1). Catalysed by tyrosinase: TYR.
  L-Tyrosine <=> 3,4-Dihydroxy-L-phenylalanine. L-Tyrosine + Tetrahydrobiopterin + Oxygen <=> 3,4-Dihydroxy-L-phenylalanine + 4a-Hydroxytetrahydrobiopterin (R07212, EC 1.14.16.2). Catalysed by tyrosine 3-monooxygenase: 102108161, TH (102111024).
  Coniferyl alcohol <=> Guaiacyl lignin (R02596, EC 1.11.1.7). Catalysed by peroxiredoxin 6: PRDX6.
  4-Coumaryl alcohol <=> p-Hydroxyphenyl lignin (R04007, EC 1.11.1.7). Catalysed by peroxiredoxin 6: PRDX6.
  Dimethylallyl diphosphate <=> tRNA containing 6-isopentenyladenosine. Dimethylallyl diphosphate + tRNA adenine <=> Diphosphate + tRNA containing 6-isopentenyladenosine (R01122, EC 2.5.1.75). Catalysed by tRNA dimethylallyltransferase: TRIT1 (102114075).
  Menaquinol <=> 2,3-Epoxymenaquinone. 2,3-Epoxymenaquinone + Gla protein + H2O <=> Menaquinol + Gla protein precursor + CO2 + Oxygen (R09991, EC 4.1.1.90). Catalysed by vitamin K-dependent gamma-carboxylase: GGCX (102110670).
  Menaquinone <=> 2,3-Epoxymenaquinone. 2,3-Epoxymenaquinone + Dithiothreitol <=> Menaquinone + Oxidized dithiothreitol + H2O (R09992, EC 1.17.4.4). Catalysed by vitamin-K-epoxide reductase (warfarin-sensitive): VKORC1L1 (102104161).
  Phylloquinone <=> Vitamin K1 epoxide. Phylloquinone + Oxidized dithiothreitol + H2O <=> Vitamin K1 epoxide + Dithiothreitol (R03511, EC 1.17.4.4). Catalysed by vitamin-K-epoxide reductase (warfarin-sensitive): VKORC1L1.
  Phylloquinol <=> Vitamin K1 epoxide. Gla protein + Vitamin K1 epoxide + H2O <=> Gla protein precursor + Phylloquinol + CO2 + Oxygen (R05144, EC 4.1.1.90). Catalysed by vitamin K-dependent gamma-carboxylase: GGCX.
  L-Histidine <=> Histamine. L-Histidine <=> Histamine + CO2 (R01167, EC 4.1.1.22). Catalysed by histidine decarboxylase: HDC (102107166).
  2-Oxoglutarate <=> Succinyl-CoA. 2-Oxoglutarate + CoA + NAD+ <=> Succinyl-CoA + CO2 + NADH + H+ (R08549, EC 1.2.1.105). Catalysed by 2-oxoglutarate dehydrogenase E1 component: OGDH (102103463), OGDHL (102110318); dihydrolipoyl dehydrogenase: DLD; 2-oxoglutarate dehydrogenase E2 component (dihydrolipoamide succinyltransferase): DLST (102104265).
  L-Glutamate <=> L-Glutamyl 5-phosphate. ATP + L-Glutamate <=> ADP + L-Glutamyl 5-phosphate (R00239, EC 2.7.2.11). Catalysed by delta-1-pyrroline-5-carboxylate synthetase: ALDH18A1 (102099899).
  Uroporphyrinogen I <=> Coproporphyrinogen I. Uroporphyrinogen I <=> Coproporphyrinogen I + 4 CO2 (R04972, EC 4.1.1.37). Catalysed by uroporphyrinogen decarboxylase: UROD.
  Coproporphyrinogen III <=> Coproporphyrin III. Coproporphyrinogen III + 3 Oxygen <=> Coproporphyrin III + 3 Hydrogen peroxide (R04178, EC 1.3.3.15). Catalysed by protoporphyrinogen/coproporphyrinogen III oxidase: PPOX.
  Heme <=> Biliverdin. Heme + 3 [Reduced NADPH---hemoprotein reductase] + 3 Oxygen <=> Biliverdin + CO + Fe2+ + 3 [Oxidized NADPH---hemoprotein reductase] + 3 H2O (R00311, EC 1.14.14.18). Catalysed by heme oxygenase 1: HMOX1 (102101610); heme oxygenase 2: HMOX2 (102104458).
  Heme <=> Heme O. Heme + H2O + trans,trans-Farnesyl diphosphate <=> Heme O + Diphosphate (R07411, EC 2.5.1.141). Catalysed by heme o synthase: COX10 (102101672).
  Heme O <=> Heme A. Heme O + H2O + 2 Acceptor <=> Heme A + 2 Reduced acceptor (R07412, EC 1.17.99.9). Catalysed by heme a synthase: COX15 (102110959).
  3-Phospho-D-glycerate <=> 3-Phospho-D-glyceroyl phosphate. ATP + 3-Phospho-D-glycerate <=> ADP + 3-Phospho-D-glyceroyl phosphate (R01512, EC 2.7.2.3). Catalysed by phosphoglycerate kinase: PGK1 (102106128).
  3-Phospho-D-glycerate <=> 3-Phosphonooxypyruvate. 3-Phospho-D-glycerate + NAD+ <=> 3-Phosphonooxypyruvate + NADH + H+ (R01513, EC 1.1.1.95). Catalysed by D-3-phosphoglycerate dehydrogenase / 2-oxoglutarate reductase: PHGDH (102109853).
  L-Serine <=> Pyruvate. L-Serine <=> Pyruvate + Ammonia (R00220, EC 4.3.1.17, 4.3.1.19). Catalysed by threonine dehydratase: LOC102108079 (102108079); L-serine/L-threonine ammonia-lyase: SDSL (102106622).
  L-Serine <=> O-Phospho-L-serine. O-Phospho-L-serine + H2O <=> L-Serine + Orthophosphate (R00582, EC 3.1.3.3). Catalysed by phosphoserine phosphatase: PSPH (102105316).
  O-Phospho-L-serine <=> 3-Phosphonooxypyruvate. O-Phospho-L-serine + 2-Oxoglutarate <=> 3-Phosphonooxypyruvate + L-Glutamate (R04173, EC 2.6.1.52). Catalysed by phosphoserine aminotransferase: PSAT1 (102102937).
  L-Serine <=> L-Cysteine. L-Serine + Hydrogen sulfide <=> L-Cysteine + H2O (R00891, EC 4.2.1.22). Catalysed by cystathionine beta-synthase: LOC102106314 (102106314), LOC102108034 (102108034).
  L-Serine <=> L-Cystathionine. L-Serine + L-Homocysteine <=> L-Cystathionine + H2O (R01290, EC 4.2.1.22). Catalysed by cystathionine beta-synthase: LOC102106314, LOC102108034.
  L-Cystathionine <=> L-Cysteine. L-Cystathionine + H2O <=> L-Cysteine + Ammonia + 2-Oxobutanoate (R01001, EC 4.4.1.1). Catalysed by cystathionine gamma-lyase: CTH (102103541), 102111557.
  L-Cystathionine <=> L-Homocysteine. L-Cystathionine + H2O <=> L-Homocysteine + Ammonia + Pyruvate (R01286, EC 4.4.1.13). Catalysed by kynurenine---oxoglutarate transaminase / cysteine-S-conjugate beta-lyase / glutamine---phenylpyruvate transaminase: KYAT3 (102108384), KYAT1 (102109435).
  L-Homocysteine <=> L-Methionine. 5-Methyltetrahydrofolate + L-Homocysteine <=> Tetrahydrofolate + L-Methionine (R00946, EC 2.1.1.13). Catalysed by 5-methyltetrahydrofolate--homocysteine methyltransferase: MTR (102105846).
  2-Oxo-5-methylthiopentanoic acid <=> Homomethionine. 2-Oxo-5-methylthiopentanoic acid + L-Amino acid <=> Homomethionine + 2-Oxo acid (R08622, EC 2.6.1.-). Catalysed by branched-chain amino acid aminotransferase: BCAT1, BCAT2.
  L-Homocysteine <=> L-Methionine. Betaine + L-Homocysteine <=> N,N-Dimethylglycine + L-Methionine (R02821, EC 2.1.1.5). Catalysed by betaine-homocysteine S-methyltransferase: LOC102112767 (102112767).
  D-Glycerate <=> 2-Phospho-D-glycerate. D-Glycerate + ATP <=> 2-Phospho-D-glycerate + ADP (R08572, EC 2.7.1.165). Catalysed by glycerate 2-kinase: GLYCTK (102107716).
  2-Phospho-D-glycerate <=> Phosphoenolpyruvate. 2-Phospho-D-glycerate <=> Phosphoenolpyruvate + H2O (R00658, EC 4.2.1.11). Catalysed by enolase 1/2/3: ENO1 (102102282), ENO2 (102110895); enolase 4: ENO4 (102099874).
  2-Phospho-D-glycerate <=> 3-Phospho-D-glycerate (R01518, EC 5.4.2.11). Catalysed by 2,3-bisphosphoglycerate-dependent phosphoglycerate mutase: PGAM1 (102114047); bisphosphoglycerate/phosphoglycerate mutase: BPGM (102108959).
  Ammonia <=> L-Glutamine. L-Glutamine + H2O <=> L-Glutamate + Ammonia (R00256, EC 3.5.1.2, 6.3.5.5). Catalysed by glutaminase: GLS (102100446); carbamoyl-phosphate synthase / aspartate carbamoyltransferase / dihydroorotase: CAD.
  L-Proline <=> (S)-1-Pyrroline-5-carboxylate. L-Proline + NAD+ <=> (S)-1-Pyrroline-5-carboxylate + NADH + H+ (R01248, EC 1.5.1.2). Catalysed by pyrroline-5-carboxylate reductase: PYCR3 (102100161), PYCR1 (102104358).
  L-Proline <=> (S)-1-Pyrroline-5-carboxylate. L-Proline + NADP+ <=> (S)-1-Pyrroline-5-carboxylate + NADPH + H+ (R01251, EC 1.5.1.2). Catalysed by pyrroline-5-carboxylate reductase: PYCR3, PYCR1.
  L-Proline <=> (S)-1-Pyrroline-5-carboxylate. L-Proline + Quinone <=> (S)-1-Pyrroline-5-carboxylate + Hydroquinone (R01253, EC 1.5.5.2). Catalysed by proline dehydrogenase: PRODH (102112554).
  ATP + Glycerol <=> ADP + sn-Glycerol 3-phosphate (R00847, EC 2.7.1.30). Catalysed by glycerol kinase: GK (102102176).
  ATP + Glycerone <=> ADP + Glycerone phosphate (R01011, EC 2.7.1.29). Catalysed by triose/dihydroxyacetone kinase / FAD-AMP lyase (cyclizing): TKFC (102109793).
  ADP <=> ATP. ATP + H2O <=> ADP + Orthophosphate (R00086, EC 3.6.1.15, 3.6.1.5, 3.6.1.-). Catalysed by adenosinetriphosphatase: ENTPD2 (102104773); apyrase: ENTPD3 (102099317), 102105445, ENTPD8 (102107727), ENTPD1 (102110072); nucleoside-triphosphatase: NTPCR (102099376).
  ATP + 1-Acylglycerol <=> ADP + 1-Acyl-sn-glycerol 3-phosphate (R02757, EC 2.7.1.94). Catalysed by acylglycerol kinase: AGK (102110156).
  Links 1-Acylglycerol and Glycerol. 1-Acylglycerol + H2O <=> Glycerol + Fatty acid (R01351, EC 3.1.1.23). Catalysed by acylglycerol lipase: MGLL (102110324); abhydrolase domain-containing protein 16A: 102112332.
  Links Glycerol and D-Glyceraldehyde. Glycerol + NAD+ <=> D-Glyceraldehyde + NADH + H+ (R01036, EC 1.1.1.21). Catalysed by aldehyde reductase: 102105938, 102107917, 102108106, 102108287, 102108600, 102108775.
  Links D-Glyceraldehyde and D-Glycerate. D-Glyceraldehyde + NAD+ + H2O <=> D-Glycerate + NADH + H+ (R01752, EC 1.2.1.3). Catalysed by aldehyde dehydrogenase (NAD+): ALDH2, 102103683, ALDH16A1, 102108888; aldehyde dehydrogenase family 9 member A1: ALDH9A1; aldehyde dehydrogenase family 7 member A1: ALDH7A1.
  Links Glycerol and Triacylglycerol. Glycerol + Fatty acid <=> Triacylglycerol (R01350, EC 3.1.1.34). Catalysed by lipoprotein lipase: LPL (102111905).
  Links Triacylglycerol and 1,2-Diacyl-sn-glycerol. Triacylglycerol + H2O <=> 1,2-Diacyl-sn-glycerol + Fatty acid (R02250, EC 3.1.1.3). Catalysed by pancreatic triacylglycerol lipase: 102099502; pancreatic lipase-related protein 3: 102105792; patatin-like phospholipase domain-containing protein 2: PNPLA2 (102100353), LOC102102532 (102102532); hepatic triacylglycerol lipase: LIPC (102113988); endothelial lipase: LIPG (102099279).
  1,2-Diacyl-sn-glycerol <=> Phosphatidate. Phosphatidate + H2O <=> 1,2-Diacyl-sn-glycerol + Orthophosphate (R02239, EC 3.1.3.4). Catalysed by phospholipid phosphatase: PLPP2 (102101243), PLPP1 (102107198), PLPP3 (102111145); phosphatidate phosphatase LPIN: LPIN3 (102099088), LPIN2 (102103045), LPIN1 (102103187); diacylglycerol diphosphate phosphatase / phosphatidate phosphatase: PLPP4 (102104757), PLPP5 (102104906).
  Phosphatidylserine <=> Phosphatidylethanolamine. Phosphatidylserine <=> Phosphatidylethanolamine + CO2 (R02055, EC 4.1.1.65). Catalysed by phosphatidylserine decarboxylase: PISD (102114551).
  Phosphatidylethanolamine <=> Phosphatidate. Phosphatidylethanolamine + H2O <=> Ethanolamine + Phosphatidate (R02051, EC 3.1.4.4). Catalysed by phospholipase D1/2: PLD1 (102101034); phospholipase D3/4: PLD4 (102104264), PLD3 (102114089).
  Phosphatidate <=> CDP-diacylglycerol. CTP + Phosphatidate <=> Diphosphate + CDP-diacylglycerol (R01799, EC 2.7.7.41). Catalysed by phosphatidate cytidylyltransferase: CDS2 (102106530), CDS1 (102110709).
  Phosphatidylcholine <=> Phosphatidate. Phosphatidylcholine + H2O <=> Phosphatidate + Choline (R01310, EC 3.1.4.4). Catalysed by phospholipase D1/2: PLD1; phospholipase D3/4: PLD4, PLD3.
  Phosphatidate <=> 1-Acyl-sn-glycerol 3-phosphate. Phosphatidate + CoA <=> 1-Acyl-sn-glycerol 3-phosphate + Acyl-CoA (R02241, EC 2.3.1.51). Catalysed by lysophosphatidate acyltransferase: AGPAT1 (102101003), 102105871, AGPAT1 (102106346), AGPAT2 (102114564); lysocardiolipin and lysophospholipid acyltransferase: LCLAT1 (102106370); lysophospholipid acyltransferase 1/2: MBOAT1 (102099338), MBOAT2 (102107414); lysophosphatidic acid acyltransferase / lysophosphatidylinositol acyltransferase: AGPAT4 (102100802), AGPAT3 (102105996); lysophosphatidiate acyltransferase: AGPAT5 (102112238).
  1,2-Diacyl-sn-glycerol <=> Phosphatidate. ATP + 1,2-Diacyl-sn-glycerol <=> ADP + Phosphatidate (R02240, EC 2.7.1.107). Catalysed by diacylglycerol kinase (ATP): DGKZ (102100479), DGKD (102100559), DGKE (102100865), DGKI (102104053), DGKG (102104417), DGKB (102106097), DGKH (102111495), DGKQ (102111597), DGKK (102112305).
  Links Triacylglycerol and 1,2-Diacyl-sn-glycerol. Triacylglycerol + CoA <=> 1,2-Diacyl-sn-glycerol + Acyl-CoA (R02251, EC 2.3.1.20). Catalysed by diacylglycerol O-acyltransferase 2: 102100921, DGAT2 (102107779).
  Phosphatidylcholine <=> (9Z,12Z,15Z)-Octadecatrienoic acid. Phosphatidylcholine + H2O <=> 1-Acyl-sn-glycero-3-phosphocholine + (9Z,12Z,15Z)-Octadecatrienoic acid (R07859, EC 3.1.1.4). Catalysed by secretory phospholipase A2: PLA2G3 (102099367), PLA2G10 (102100238), LOC102102576 (102102576), LOC102108410 (102108410), 102108592, PLA2G1B (102109359), PLA2G12A (102111248), LOC102111266 (102111266), PROCA1 (102113445), PLA2G12B (102113839); phospholipase B1, membrane-associated: 106628704, PLB1 (106628705); cytosolic phospholipase A2: PLA2G4A (102105390), 102106236, 102106432, PLA2G4F (102106617), 102109055, 102109241, 102109420, 102109599, 102109777, 102109958; calcium-independent phospholipase A2: PLA2G6 (102111464).
  Phosphatidylethanolamine <=> 1,2-Diacyl-sn-glycerol. Phosphatidylethanolamine + H2O <=> 1,2-Diacyl-sn-glycerol + Ethanolamine phosphate (R02052, EC 3.1.4.62). Catalysed by sphingomyelin synthase / ceramide phosphoethanolamine synthase / phosphatidylethanolamine phospholipase C: SGMS1 (102106139), SGMS2 (102109103); ceramide phosphoethanolamine synthase / phosphatidylethanolamine phospholipase C: SAMD8 (102102672).
  Phosphatidylethanolamine <=> Phosphatidyl-N-methylethanolamine. S-Adenosyl-L-methionine + Phosphatidylethanolamine <=> S-Adenosyl-L-homocysteine + Phosphatidyl-N-methylethanolamine (R02056, EC 2.1.1.17). Catalysed by phosphatidylethanolamine/phosphatidyl-N-methylethanolamine N-methyltransferase: PEMT (102111635).
  Phosphatidyl-N-methylethanolamine <=> Phosphatidyl-N-dimethylethanolamine. S-Adenosyl-L-methionine + Phosphatidyl-N-methylethanolamine <=> S-Adenosyl-L-homocysteine + Phosphatidyl-N-dimethylethanolamine (R03424, EC 2.1.1.71). Catalysed by phosphatidylethanolamine/phosphatidyl-N-methylethanolamine N-methyltransferase: PEMT.
  Phosphatidyl-N-dimethylethanolamine <=> Phosphatidylcholine. S-Adenosyl-L-methionine + Phosphatidyl-N-dimethylethanolamine <=> S-Adenosyl-L-homocysteine + Phosphatidylcholine (R01320, EC 2.1.1.71). Catalysed by phosphatidylethanolamine/phosphatidyl-N-methylethanolamine N-methyltransferase: PEMT.
  Phosphatidylethanolamine <=> 1,2-Diacyl-sn-glycerol. CDP-ethanolamine + 1,2-Diacyl-sn-glycerol <=> CMP + Phosphatidylethanolamine (R02057, EC 2.7.8.1). Catalysed by ethanolaminephosphotransferase: 102108852, SELENOI (102113784); choline/ethanolamine phosphotransferase: CEPT1 (102104902).
  Phosphatidylserine <=> Phosphatidylethanolamine. Phosphatidylethanolamine + L-Serine <=> Phosphatidylserine + Ethanolamine (R07376, EC 2.7.8.29). Catalysed by phosphatidylserine synthase 2: PTDSS2 (102106200).
  ADP <=> ATP. ATP + NDP <=> ADP + Nucleoside triphosphate (R00331, EC 2.7.4.6). Catalysed by nucleoside-diphosphate kinase: NME3 (102101831), 102109073, 102109256, NME6 (102109563), NME4 (102113373), NME7 (102113928); adenylate/nucleoside-diphosphate kinase: AK9 (102112340).
  L-Ornithine <=> L-Glutamate 5-semialdehyde. L-Ornithine + 2-Oxoglutarate <=> L-Glutamate 5-semialdehyde + L-Glutamate (R00667, EC 2.6.1.13). Catalysed by ornithine--oxo-acid transaminase: OAT (102110792).
  L-Glutamate 5-semialdehyde <=> L-Glutamyl 5-phosphate. L-Glutamate 5-semialdehyde + Orthophosphate + NADP+ <=> L-Glutamyl 5-phosphate + NADPH + H+ (R03313, EC 1.2.1.41). Catalysed by delta-1-pyrroline-5-carboxylate synthetase: ALDH18A1.
  L-Ornithine <=> Putrescine. L-Ornithine <=> Putrescine + CO2 (R00670, EC 4.1.1.17). Catalysed by ornithine decarboxylase: ODC1 (102105119).
  N-Methylputrescine <=> 1-Methylpyrrolinium. N-Methylputrescine + Oxygen + H+ <=> 1-Methylpyrrolinium + Hydrogen peroxide + Ammonia (R04027, EC 1.4.3.21). Catalysed by primary-amine oxidase: LOC102102104, LOC102102284.
  S-Adenosylmethioninamine + Putrescine <=> Spermidine. S-Adenosylmethioninamine + Putrescine <=> 5'-Methylthioadenosine + Spermidine (R01920, EC 2.5.1.16). Catalysed by spermidine synthase: SRM (102107678).
  sn-Glycerol 3-phosphate <=> Glycerone phosphate. sn-Glycerol 3-phosphate + NAD+ <=> Glycerone phosphate + NADH + H+ (R00842, EC 1.1.1.8). Catalysed by glycerol-3-phosphate dehydrogenase (NAD+): 102105356, GPD1 (102106269), GPD1L (102112664).
  sn-Glycerol 3-phosphate <=> Glycerone phosphate. sn-Glycerol 3-phosphate + FAD <=> Glycerone phosphate + FADH2 (R00848, EC 1.1.5.3). Catalysed by glycerol-3-phosphate dehydrogenase: GPD2 (102109711).
  sn-Glycerol 3-phosphate <=> 1-Acyl-sn-glycerol 3-phosphate. sn-Glycerol 3-phosphate + Acyl-CoA <=> 1-Acyl-sn-glycerol 3-phosphate + CoA (R00851, EC 2.3.1.15). Catalysed by glycerol-3-phosphate O-acyltransferase 1/2: GPAM (102109768), 102110297; glycerol-3-phosphate O-acyltransferase 3/4: GPAT4 (102101737), 102110335, 102110519.
  D-Ribulose 5-phosphate <=> D-Xylulose 5-phosphate (R01529, EC 5.1.3.1). Catalysed by ribulose-phosphate 3-epimerase: RPE (102106886).
  4-Hydroxy-3-polyprenylbenzoate <=> 3,4-Dihydroxy-5-polyprenylbenzoate. 4-Hydroxy-3-polyprenylbenzoate + 2 Reduced [2Fe-2S] ferredoxin + Oxygen + 2 H+ <=> 3,4-Dihydroxy-5-polyprenylbenzoate + 2 Oxidized [2Fe-2S] ferredoxin + H2O (R08770, EC 1.14.15.45). Catalysed by 4-hydroxy-3-polyprenylbenzoate 5-hydroxylase / 2-methoxy-6-polyprenylphenol 4-hydroxylase: COQ6 (102106733).
  3,4-Dihydroxy-5-polyprenylbenzoate <=> 3-Methoxy-4-hydroxy-5-polyprenylbenzoate. 3,4-Dihydroxy-5-polyprenylbenzoate + S-Adenosyl-L-methionine <=> 3-Methoxy-4-hydroxy-5-polyprenylbenzoate + S-Adenosyl-L-homocysteine (R08771, EC 2.1.1.114). Catalysed by polyprenyldihydroxybenzoate methyltransferase / 3-demethylubiquinol 3-O-methyltransferase: COQ3 (102111433).
  3-Methoxy-4-hydroxy-5-polyprenylbenzoate <=> 2-Polyprenyl-6-methoxyphenol. 3-Methoxy-4-hydroxy-5-polyprenylbenzoate <=> 2-Polyprenyl-6-methoxyphenol + CO2 (R08772, EC 4.1.1.130). Catalysed by 4-hydroxy-3-methoxy-5-polyprenylbenzoate decarboxylase: COQ4 (102109488).
  2-Polyprenyl-6-methoxyphenol <=> 2-Polyprenyl-6-methoxy-1,4-benzoquinone. 2-Polyprenyl-6-methoxyphenol + Oxygen <=> 2-Polyprenyl-6-methoxy-1,4-benzoquinone + H2O (R08773, EC 1.14.13.-). Catalysed by 4-hydroxy-3-polyprenylbenzoate 5-hydroxylase / 2-methoxy-6-polyprenylphenol 4-hydroxylase: COQ6.
  2-Polyprenyl-6-methoxy-1,4-benzoquinone <=> 2-Polyprenyl-3-methyl-6-methoxy-1,4-benzoquinone. 2-Polyprenyl-6-methoxy-1,4-benzoquinone + S-Adenosyl-L-methionine <=> 2-Polyprenyl-3-methyl-6-methoxy-1,4-benzoquinone + S-Adenosyl-L-homocysteine (R08774). Catalysed by 2-methoxy-6-polyprenyl-1,4-benzoquinol methylase: COQ5.
  2-Polyprenyl-3-methyl-6-methoxy-1,4-benzoquinone <=> 2-Polyprenyl-3-methyl-5-hydroxy-6-methoxy-1,4-benzoquinone. 2-Polyprenyl-3-methyl-6-methoxy-1,4-benzoquinone + Reduced acceptor + Oxygen <=> 2-Polyprenyl-3-methyl-5-hydroxy-6-methoxy-1,4-benzoquinone + Acceptor + H2O (R08775, EC 1.14.13.-). Catalysed by 3-demethoxyubiquinol 3-hydroxylase: COQ7.
  2-Polyprenyl-3-methyl-5-hydroxy-6-methoxy-1,4-benzoquinone <=> Ubiquinone. 2-Polyprenyl-3-methyl-5-hydroxy-6-methoxy-1,4-benzoquinone + S-Adenosyl-L-methionine <=> Ubiquinone + S-Adenosyl-L-homocysteine (R08781, EC 2.1.1.64). Catalysed by polyprenyldihydroxybenzoate methyltransferase / 3-demethylubiquinol 3-O-methyltransferase: COQ3.
  2-Polyprenyl-3-methyl-6-methoxy-1,4-benzoquinone <=> 2-Polyprenyl-3-methyl-5-hydroxy-6-methoxy-1,4-benzoquinone. 2-Polyprenyl-3-methyl-6-methoxy-1,4-benzoquinone + NADH + Oxygen <=> 2-Polyprenyl-3-methyl-5-hydroxy-6-methoxy-1,4-benzoquinone + NAD+ + H2O (R13408, EC 1.14.13.253). Catalysed by 3-demethoxyubiquinone 3-hydroxylase (NADH): COQ7.
  D-Fructose 6-phosphate <=> D-Fructose 1,6-bisphosphate. ATP + D-Fructose 6-phosphate <=> ADP + D-Fructose 1,6-bisphosphate (R00756, EC 2.7.1.11). Catalysed by 6-phosphofructokinase 1: PFKP (102100017), PFKL (102109441), PFKM (102111611).
  D-Fructose 1,6-bisphosphate <=> Glycerone phosphate + D-Glyceraldehyde 3-phosphate (R01068, EC 4.1.2.13). Catalysed by fructose-bisphosphate aldolase, class I: ALDOA (102101374), ALDOB (102106021), ALDOC (102113816).
  D-Glyceraldehyde 3-phosphate <=> Glycerone phosphate (R01015, EC 5.3.1.1). Catalysed by triosephosphate isomerase (TIM): TPI1 (102111205).
  D-Glyceraldehyde 3-phosphate <=> 3-Phospho-D-glyceroyl phosphate. D-Glyceraldehyde 3-phosphate + Orthophosphate + NAD+ <=> 3-Phospho-D-glyceroyl phosphate + NADH + H+ (R01061, EC 1.2.1.12). Catalysed by glyceraldehyde 3-phosphate dehydrogenase (phosphorylating): GAPDH (102099216).
  D-Glyceraldehyde 3-phosphate + D-Fructose 6-phosphate <=> D-Erythrose 4-phosphate + D-Xylulose 5-phosphate. D-Fructose 6-phosphate + D-Glyceraldehyde 3-phosphate <=> D-Erythrose 4-phosphate + D-Xylulose 5-phosphate (R01067, EC 2.2.1.1). Catalysed by transketolase: TKT (102103667).
  D-Glyceraldehyde 3-phosphate + Sedoheptulose 7-phosphate <=> D-Xylulose 5-phosphate + D-Ribose 5-phosphate. Sedoheptulose 7-phosphate + D-Glyceraldehyde 3-phosphate <=> D-Ribose 5-phosphate + D-Xylulose 5-phosphate (R01641, EC 2.2.1.1). Catalysed by transketolase: TKT.
  D-Ribose 5-phosphate <=> 5-Phospho-alpha-D-ribose 1-diphosphate. ATP + D-Ribose 5-phosphate <=> AMP + 5-Phospho-alpha-D-ribose 1-diphosphate (R01049, EC 2.7.6.1). Catalysed by ribose-phosphate pyrophosphokinase: PRPS2 (102103837), PRPS1 (102109001).
  D-Ribose 5-phosphate <=> D-Ribulose 5-phosphate (R01056, EC 5.3.1.6). Catalysed by ribose 5-phosphate isomerase A: RPIA (102103114).
  D-Glyceraldehyde 3-phosphate + Sedoheptulose 7-phosphate <=> D-Erythrose 4-phosphate + D-Fructose 6-phosphate. Sedoheptulose 7-phosphate + D-Glyceraldehyde 3-phosphate <=> D-Erythrose 4-phosphate + D-Fructose 6-phosphate (R08575, EC 2.2.1.2). Catalysed by transaldolase: TALDO1 (102099589).
  D-Fructose 6-phosphate <=> D-Fructose 1,6-bisphosphate. D-Fructose 1,6-bisphosphate + H2O <=> D-Fructose 6-phosphate + Orthophosphate (R00762, EC 3.1.3.11). Catalysed by fructose-1,6-bisphosphatase I: 102099145, FBP1 (102114659).
  L-2-Aminoadipate <=> 2-Oxoadipate. L-2-Aminoadipate + 2-Oxoglutarate <=> 2-Oxoadipate + L-Glutamate (R01939, EC 2.6.1.39). Catalysed by kynurenine/2-aminoadipate aminotransferase: AADAT (102114032).
  2-Oxoadipate <=> Glutaryl-CoA. 2-Oxoadipate + CoA + NAD+ <=> Glutaryl-CoA + CO2 + NADH + H+ (R01933, EC 1.2.1.-). Catalysed by dihydrolipoyl dehydrogenase: DLD; 2-oxoglutarate dehydrogenase E2 component (dihydrolipoamide succinyltransferase): DLST; 2-oxoadipate dehydrogenase E1 component: DHTKD1 (102106815).
  Glutaryl-CoA <=> Crotonoyl-CoA. Glutaryl-CoA + Electron-transferring flavoprotein <=> Crotonoyl-CoA + Reduced electron-transferring flavoprotein + CO2 (R02488, EC 1.3.8.6). Catalysed by glutaryl-CoA dehydrogenase: GCDH (102108552).
  L-2-Aminoadipate 6-semialdehyde <=> N6-(L-1,3-Dicarboxypropyl)-L-lysine. N6-(L-1,3-Dicarboxypropyl)-L-lysine + NAD+ + H2O <=> L-Glutamate + L-2-Aminoadipate 6-semialdehyde + NADH + H+ (R02313, EC 1.5.1.9). Catalysed by alpha-aminoadipic semialdehyde synthase: AASS (102112915).
  N6-(L-1,3-Dicarboxypropyl)-L-lysine <=> L-Lysine. N6-(L-1,3-Dicarboxypropyl)-L-lysine + NADP+ + H2O <=> L-Lysine + 2-Oxoglutarate + NADPH + H+ (R00716, EC 1.5.1.8). Catalysed by alpha-aminoadipic semialdehyde synthase: AASS.

Name of this pathway: Biosynthesis of secondary metabolites - Pseudopodoces humilis (Tibetan ground-tit)
KEGG pathway phi01110
